One subsystem of AGORA2 Fusobacterium necrophorum subsp funduliforme 1 1 36S, a genome-scale metabolic model of Fusobacterium necrophorum subsp funduliforme 1 1 36S, version 2.01: 7 reactions and 10 genes.

reaction | equation | compartment | EC | gene rule | PMID
Alanine Racemase | L-alanine <=> D-alanine | cytosol | 5.1.1.1 | Fusobacterium_necrophorum_subsp_funduliforme_1_1_36S__.RAST.CDS.445 or Fusobacterium_necrophorum_subsp_funduliforme_1_1_36S__.RAST.CDS.143 | -
D-alanine--D-alanine ligase (EC 6.3.2.4) | 2 D-alanine + ATP => ADP + D-Alanyl-D-alanine + H+ + phosphate | cytosol | 6.3.2.4 | - | -
Argininosuccinate Synthase | L-aspartate + ATP + L-citrulline => AMP + N(omega)-(L-Arginino)succinate + H+ + Diphosphate | cytosol | 6.3.4.5 | Fusobacterium_necrophorum_subsp_funduliforme_1_1_36S__.RAST.CDS.458 | -
Argininosuccinate Lyase | N(omega)-(L-Arginino)succinate <=> L-arginine + Fumarate | cytosol | 4.3.2.1 | Fusobacterium_necrophorum_subsp_funduliforme_1_1_36S__.RAST.CDS.457 | -
asparagine synthetase | L-aspartate + ATP + Ammonium => AMP + L-asparagine + H+ + Diphosphate | cytosol | 6.3.1.1 | Fusobacterium_necrophorum_subsp_funduliforme_1_1_36S__.RAST.CDS.1170 | -
L-aspartase | L-aspartate => Fumarate + Ammonium | cytosol | 4.3.1.1 | Fusobacterium_necrophorum_subsp_funduliforme_1_1_36S__.RAST.CDS.1040 | -
Aspartate Transaminase | 2-Oxoglutarate + L-aspartate <=> L-glutamate + Oxaloacetate | cytosol | 2.6.1.1 | Fusobacterium_necrophorum_subsp_funduliforme_1_1_36S__.RAST.CDS.1617 or Fusobacterium_necrophorum_subsp_funduliforme_1_1_36S__.RAST.CDS.501 or Fusobacterium_necrophorum_subsp_funduliforme_1_1_36S__.RAST.CDS.1117 or Fusobacterium_necrophorum_subsp_funduliforme_1_1_36S__.RAST.CDS.1005 | -

Genes: Fusobacterium_necrophorum_subsp_funduliforme_1_1_36S__.RAST.CDS.445, Fusobacterium_necrophorum_subsp_funduliforme_1_1_36S__.RAST.CDS.143, Fusobacterium_necrophorum_subsp_funduliforme_1_1_36S__.RAST.CDS.457, Fusobacterium_necrophorum_subsp_funduliforme_1_1_36S__.RAST.CDS.458, Fusobacterium_necrophorum_subsp_funduliforme_1_1_36S__.RAST.CDS.1170, Fusobacterium_necrophorum_subsp_funduliforme_1_1_36S__.RAST.CDS.1040, Fusobacterium_necrophorum_subsp_funduliforme_1_1_36S__.RAST.CDS.1617, Fusobacterium_necrophorum_subsp_funduliforme_1_1_36S__.RAST.CDS.501, Fusobacterium_necrophorum_subsp_funduliforme_1_1_36S__.RAST.CDS.1117, Fusobacterium_necrophorum_subsp_funduliforme_1_1_36S__.RAST.CDS.1005

Subsystem: Alanine and aspartate metabolism